Organism: Homo sapiens
Category: Metabolite Pathway / Metabolic

## Steps
1. NADH + Dihydroxyacetone phosphate + Hydrogen Ion => NAD + Glycerol 3-phosphate; catalysed by Glycerol-3-phosphate dehydrogenase [NAD(+)], cytoplasmic (GPD1)
2. Tetradecanoyl-CoA + Glycerol 3-phosphate => Coenzyme A + LPA(14:0/0:0); catalysed by Glycerol-3-phosphate acyltransferase 1, mitochondrial (GPAM)
3. LPA(14:0/0:0) + Tetradecanoyl-CoA => Coenzyme A + PA(14:0/14:0); catalysed by 1-acyl-sn-glycerol-3-phosphate acyltransferase alpha (AGPAT1)
4. PA(14:0/14:0) + Water => DG(14:0/14:0/0:0) + Phosphate; catalysed by Phosphatidate phosphatase LPIN1 (LPIN1)
5. DG(14:0/14:0/0:0) + Myristoleoyl-CoA => Coenzyme A + TG(14:0/14:0/14:1(9Z)); catalysed by Diacylglycerol O-acyltransferase 1 (DGAT1)

## Linked pathways
Glycolysis via Dihydroxyacetone phosphate

## Proteins
Glycerol-3-phosphate acyltransferase 1, mitochondrial (GPAM, Q9HCL2); Glycerol-3-phosphate dehydrogenase [NAD(+)], cytoplasmic (GPD1, P21695); 1-acyl-sn-glycerol-3-phosphate acyltransferase alpha (AGPAT1, Q99943); Diacylglycerol O-acyltransferase 1 (DGAT1, O75907); Phosphatidate phosphatase LPIN1 (LPIN1, Q14693)

## Metabolites
Coenzyme A; DG(14:0/14:0/0:0); Dihydroxyacetone phosphate; Glycerol 3-phosphate; Hydrogen Ion; LPA(14:0/0:0); Myristoleoyl-CoA; NAD; NADH; PA(14:0/14:0); Phosphate; TG(14:0/14:0/14:1(9Z)); Tetradecanoyl-CoA; Water

## Summary
A triglyceride (TG, triacylglycerol, TAG, or triacylglyceride) is an ester derived from glycerol and three fatty acids. Triglycerides are the main constituents of body fat in humans and other animals, as well as vegetable fat. They are also present in the blood to enable the bidirectional transference of adipose fat and blood glucose from the liver, and are a major component of human skin oils. (Wikipedia) De novo biosynthesis of triglycerides is also known as the phosphatidic acid pathway, and it is mainly associated with the liver and adipose tissue. All membrane-localized enzymes are coloured dark green in the image. First, dihydroxyacetone phosphate (or glycerone phosphate) from glycolysis is used by the cytosolic enzyme glycerol-3-phosphate dehydrogenase [NAD(+)] to synthesize sn-glycerol 3-phosphate. Second, the mitochondrial outer membrane enzyme glycerol-3-phosphate acyltransferase esterifies an acyl-group to the sn-1 position of sn-glycerol 3-phosphate to form 1-acyl-sn-glycerol 3-phosphate (lysophosphatidic acid or LPA). The next three steps are localized to the endoplasmic reticulum membrane. The enzyme 1-acyl-sn-glycerol-3-phosphate acyltransferase converts LPA into phosphatidic acid (1,2-diacyl-sn-glycerol 3-phosphate) by esterifying an acyl-group to the sn-2 position of the glycerol backbone. Next, magnesium-dependent phosphatidate phosphatase catalyzes the conversion of phosphatidic acid into diacylglycerol. Last, the enzyme diacylglycerol O-acyltransferase synthesizes triacylglycerol from diacylglycerol and a fatty acyl-CoA.

## References
PMID 18238778, PMID 21873652, PMID 16214399, PMID 8944226, PMID 24549054, PMID 7772607, PMID 14702039, PMID 17974005

Pathway: De Novo Triacylglycerol Biosynthesis TG(14:0/14:0/14:1(9Z)) (SMP0016199, PW017074)